One subsystem of AGORA2 Blautia massiliensis GD9, a genome-scale metabolic model of Blautia massiliensis GD9, version 2.01: 9 reactions and 6 genes.

- L-arabinitol + NADP+ ⇌ L-arabinose + H+ + NADPH in the cytosol. L-arabinitol:NADP oxidoreductase (EC 1.1.1.21), encoded by BN3261_RS07845.
- L-arabinose ⇌ L-Ribulose in the cytosol. L-arabinose isomerase (EC 5.3.1.4), no gene assigned.
- 2-Dehydro-3-deoxy-D-gluconate + ATP → 2-Dehydro-3-deoxy-D-gluconate 6-phosphate + ADP + H+ in the cytosol. 2-dehydro-3-deoxygluconokinase (EC 2.7.1.178, 2.7.1.45), encoded by BN3261_RS01585.
- H+ + (R)-lactaldehyde + NADPH ⇌ (R)-propane-1,2-diol + NADP+ in the cytosol. Lacaldehyde reductase (R-propane-1,2-diol forming), NADPH (EC 1.1.1.21), encoded by BN3261_RS16850.
- D-Mannonate + NAD+ ⇌ D-Fructuronate + H+ + NADH in the cytosol. Mannonate oxidoreductase (EC 1.1.1.57), encoded by BN3261_RS15490.
- L-Ribulose 5-phosphate ⇌ D-xylulose 5-phosphate(2-) in the cytosol. L-ribulose-phosphate 4-epimerase (EC 5.1.3.4), encoded by BN3261_RS12915.
- ATP + L-xylulose ⇌ ADP + H+ + L-Xylulose 1-phosphate in the cytosol. Rhamnulokinase (EC 2.7.1.5), encoded by BN3261_RS09050.
- H2O + 2 NAD+ + UDPglucose ⇌ 3 H+ + 2 NADH + UDP-D-glucuronate in the cytosol. UDPglucoseNAD+ oxidoreductase (EC 1.1.1.22), no gene assigned.
- aldehydo-D-xylose ⇌ D-xylulose in the cytosol. xylose isomerase (EC 5.3.1.5), no gene assigned.

Genes: BN3261_RS07845, BN3261_RS01585, BN3261_RS16850, BN3261_RS15490, BN3261_RS12915, BN3261_RS09050

Subsystem: Pentose and glucuronate interconversions